EMBL GEMs Thiobacillus denitrificans ATCC 25259: Oxidative Phosphorylation
Organism: Thiobacillus denitrificans ATCC 25259
11 reactions and 23 genes.
The model file names no subsystems; reactions are grouped by the subsystem or pathway that their identifiers have in BiGG, VMH, KEGG or MetaCyc, so a group may be only a fragment of its pathway.

1. NADH dehydrogenase (ubiquinone-8 )
   H+ + NADH + Ubiquinone-8 -> NAD+ + Ubiquinol-8  (cytosol)
   Genes: WP_011312732.1

2. Nitrate reductase (Ubiquinol-8) (periplasm)
   2 H+ [cytosol] + Nitrate [cytosol] + Ubiquinol-8 [cytosol] -> H2O [cytosol] + Nitrite [cytosol] + Ubiquinone-8 [cytosol] + 2 H+ [periplasm]
   Genes: WP_011311915.1 and WP_011311916.1 and WP_011311918.1 and WP_081430028.1

3. Nitrite Reductase (NADH), EC 1.7.1.4
   5 H+ + 3 NADH + Nitrite -> 2 H2O + 3 NAD+ + Ammonium  (cytosol)
   Genes: WP_011312996.1 or (WP_011312820.1 and WP_041432744.1)

4. Thioredoxin reductase (NADPH), EC 1.8.1.9
   H+ + NADPH + Oxidized thioredoxin -> NADP+ + Reduced thioredoxin  (cytosol)
   Genes: WP_011312913.1 or WP_041432386.1 or (WP_011310549.1 and WP_041432386.1) or (WP_011312913.1 and WP_041432386.1)

5. CYO1b
   0.5 O2 + 2 Ferrocytochrome c C42H53FeN8O6S2 -> H2O + 2 Ferricytochrome c  (cytosol)
   Genes: (WP_011310838.1 and WP_011310839.1 and WP_011310841.1 and WP_011310843.1) or (WP_011311152.1 and WP_011311153.1 and WP_011311154.1 and WP_011311155.1)

6. CYO1 KT
   2 H+ [cytosol] + Ubiquinol-8 [cytosol] + 2 Ferricytochrome c [cytosol] -> Ubiquinone-8 [cytosol] + 2 H+ [periplasm] + 2 Ferrocytochrome c C42H53FeN8O6S2 [cytosol]
   Genes: WP_011312343.1 and WP_011312344.1 and WP_011312345.1

7. NADH dehydrogenase (menaquinone-8 & 0 protons)
   H+ + Menaquinone 8 + NADH -> Menaquinol 8 + NAD+  (cytosol)
   Genes: WP_011312491.1 or WP_011312732.1

8. Nitrate reductase (Menaquinol-8) (periplasm)
   2 H+ [cytosol] + Menaquinol 8 [cytosol] + Nitrate [cytosol] -> H2O [cytosol] + Menaquinone 8 [cytosol] + Nitrite [cytosol] + 2 H+ [periplasm]
   Genes: WP_011311915.1 and WP_011311916.1 and WP_011311918.1 and WP_081430028.1

9. NADPH Quinone Reductase (Menaquinone-8)
   H+ + Menaquinone 8 + NADPH -> Menaquinol 8 + NADP+  (cytosol)
   Genes: WP_011312491.1

10. NADH dehydrogenase (demethylmenaquinone-8 & 0 protons)
   2-Demethylmenaquinone 8 + H+ + NADH -> 2-Demethylmenaquinol 8 + NAD+  (cytosol)
   Genes: WP_011312732.1

11. Tetrathionate Dehydrogenase Demethylmenaquinol 8 periplasm
   2-Demethylmenaquinol 8 [cytosol] + Tetrathionate [periplasm] -> 2-Demethylmenaquinone 8 [cytosol] + 2 H+ [periplasm] + 2 Thiosulfate [periplasm]

Genes: WP_011310838.1, WP_011310839.1, WP_011310841.1, WP_011310843.1, WP_011311152.1, WP_011311153.1, WP_011311154.1, WP_011311155.1, WP_011312343.1, WP_011312344.1, WP_011312345.1, WP_011312491.1, WP_011312732.1, WP_011311915.1, WP_011311916.1, WP_011311918.1, WP_081430028.1, WP_011312996.1, WP_011312820.1, WP_041432744.1, WP_011312913.1, WP_041432386.1, WP_011310549.1